Inositol phosphate metabolism in Homo sapiens (part 1 of 3)
Subsystem of ecModel (SysBioChalmers/EnzymeConstrained_humanModels), a genome-scale metabolic model of Homo sapiens. It holds 440 reactions and 116 genes.

reaction | equation | compartment | EC | gene rule | PMID
arm_HMR_7654: (arm) | 5-pp-inspP5 + H2O => pmet_HMR_7654 | nucleus | - | IP6K2 or PPIP5K2 or IP6K3 or PPIP5K1 or IP6K1 | -
HMR_7654No1: (No1) | 0.0092593 prot_Q9UHH9 [extracellular] + pmet_HMR_7654 [nucleus] => H+ [nucleus] + myo-inositol-hexakisphosphate [nucleus] + Pi [nucleus] | several | - | IP6K2 | -
HMR_7654No2: (No2) | 7.3099e-06 prot_O43314 [extracellular] + pmet_HMR_7654 [nucleus] => H+ [nucleus] + myo-inositol-hexakisphosphate [nucleus] + Pi [nucleus] | several | - | PPIP5K2 | -
HMR_7654No3: (No3) | 0.0092593 prot_Q96PC2 [extracellular] + pmet_HMR_7654 [nucleus] => H+ [nucleus] + myo-inositol-hexakisphosphate [nucleus] + Pi [nucleus] | several | - | IP6K3 | -
HMR_7654No4: (No4) | 7.3099e-06 prot_Q6PFW1 [extracellular] + pmet_HMR_7654 [nucleus] => H+ [nucleus] + myo-inositol-hexakisphosphate [nucleus] + Pi [nucleus] | several | - | PPIP5K1 | -
HMR_7654No5: (No5) | 0.0092593 prot_Q92551 [extracellular] + pmet_HMR_7654 [nucleus] => H+ [nucleus] + myo-inositol-hexakisphosphate [nucleus] + Pi [nucleus] | several | - | IP6K1 | -
HMR_8800No1: (No1) | 1D-myo-inositol-1,3,4,6-tetrakisphosphate [nucleus] + ATP [nucleus] + 0.00014119 prot_Q8NFU5 [extracellular] => 1D-myo-inositol-1,3,4,5,6-pentakisphosphate [nucleus] + ADP [nucleus] + H+ [nucleus] | several | - | IPMK | -
arm_HMR_8836: (arm) | 1D-myo-inositol-bisdiphosphate-tetrakisphosphate + 2 H2O => pmet_HMR_8836 | nucleus | - | IP6K2 or PPIP5K2 or IP6K3 or PPIP5K1 or IP6K1 | -
HMR_8836No1: (No1) | 0.0092593 prot_Q9UHH9 [extracellular] + pmet_HMR_8836 [nucleus] => 1D-myo-inositol-1,3,4,5,6-pentakisphosphate [nucleus] + Pi [nucleus] + PPi [nucleus] | several | - | IP6K2 | -
HMR_8836No2: (No2) | 7.3099e-06 prot_O43314 [extracellular] + pmet_HMR_8836 [nucleus] => 1D-myo-inositol-1,3,4,5,6-pentakisphosphate [nucleus] + Pi [nucleus] + PPi [nucleus] | several | - | PPIP5K2 | -
HMR_8836No3: (No3) | 0.0092593 prot_Q96PC2 [extracellular] + pmet_HMR_8836 [nucleus] => 1D-myo-inositol-1,3,4,5,6-pentakisphosphate [nucleus] + Pi [nucleus] + PPi [nucleus] | several | - | IP6K3 | -
HMR_8836No4: (No4) | 7.3099e-06 prot_Q6PFW1 [extracellular] + pmet_HMR_8836 [nucleus] => 1D-myo-inositol-1,3,4,5,6-pentakisphosphate [nucleus] + Pi [nucleus] + PPi [nucleus] | several | - | PPIP5K1 | -
HMR_8836No5: (No5) | 0.0092593 prot_Q92551 [extracellular] + pmet_HMR_8836 [nucleus] => 1D-myo-inositol-1,3,4,5,6-pentakisphosphate [nucleus] + Pi [nucleus] + PPi [nucleus] | several | - | IP6K1 | -
PI4P3KerNo1: Phosphatidylinositol 4-Phosphate 3-Kinase, Endoplasmic Reticulum (No1) | ATP [endoplasmic reticulum] + 1-phosphatidyl-1D-myo-inositol-4-phosphate [endoplasmic reticulum] + 7.7809e-07 prot_O00750 [extracellular] => ADP [endoplasmic reticulum] + H+ [endoplasmic reticulum] + 1-phosphatidyl-1D-myo-inositol-3,4-bisphosphate [endoplasmic reticulum] | several | - | PIK3C2B | -
arm_PMI1346PHn: Diphosphoinositol-1, 3, 4, 6-Tetrakisphosphate Diphosphohydrolase, Nucleus (arm) | 1D-myo-inositol-bisdiphosphate-tetrakisphosphate + H2O => pmet_PMI1346PHn | nucleus | - | IP6K2 or IP6K3 or IP6K1 | -
PMI1346PHnNo1: Diphosphoinositol-1, 3, 4, 6-Tetrakisphosphate Diphosphohydrolase, Nucleus (No1) | 0.0092593 prot_Q9UHH9 [extracellular] + pmet_PMI1346PHn [nucleus] => 1D-myo-inositol-1,3,4,5,6-pentakisphosphate [nucleus] + H+ [nucleus] + Pi [nucleus] | several | - | IP6K2 | -
PMI1346PHnNo2: Diphosphoinositol-1, 3, 4, 6-Tetrakisphosphate Diphosphohydrolase, Nucleus (No2) | 0.0092593 prot_Q96PC2 [extracellular] + pmet_PMI1346PHn [nucleus] => 1D-myo-inositol-1,3,4,5,6-pentakisphosphate [nucleus] + H+ [nucleus] + Pi [nucleus] | several | - | IP6K3 | -
PMI1346PHnNo3: Diphosphoinositol-1, 3, 4, 6-Tetrakisphosphate Diphosphohydrolase, Nucleus (No3) | 0.0092593 prot_Q92551 [extracellular] + pmet_PMI1346PHn [nucleus] => 1D-myo-inositol-1,3,4,5,6-pentakisphosphate [nucleus] + H+ [nucleus] + Pi [nucleus] | several | - | IP6K1 | -
HMR_8801 | 1D-myo-inositol-1,3,4-trisphosphate + H2O => inositol-1,3-bisphosphate + Pi | cytosol | - | - | -
HMR_8802No1: (No1) | H2O [cytosol] + inositol-1,3-bisphosphate [cytosol] + 2.8607e-07 prot_Q13496 [extracellular] => inositol-1-phosphate [cytosol] + Pi [cytosol] | several | - | MTM1 | -
HMR_4308No1: (No1) | inositol-1-phosphate [cytosol] + 0.00092593 prot_Q9NPH2 [extracellular] => glucose-6-phosphate [cytosol] | several | - | ISYNA1 | -
HMR_6572No1: (No1) | glucose-6-phosphate [cytosol] + 0.00092593 prot_Q9NPH2 [extracellular] => 1D-myo-inositol-3-phosphate [cytosol] | several | - | ISYNA1 | -
arm_HMR_6571: (arm) | 1D-myo-inositol-3-phosphate + H2O => pmet_HMR_6571 | cytosol | - | BPNT2 or IMPA1 or IMPA2 | -
HMR_6571No1: (No1) | 1.712e-05 prot_Q9NX62 [extracellular] + pmet_HMR_6571 [cytosol] => inositol [cytosol] + Pi [cytosol] | several | - | BPNT2 | -
HMR_6539No1: (No1) | inositol [cytosol] + O2 [cytosol] + 3.8473e-05 prot_Q9UGB7 [extracellular] => glucuronate [cytosol] + H+ [cytosol] + H2O [cytosol] | several | - | MIOX | -
HMR_6571No2: (No2) | 1.712e-05 prot_P29218 [extracellular] + pmet_HMR_6571 [cytosol] => inositol [cytosol] + Pi [cytosol] | several | - | IMPA1 | -
HMR_6571No3: (No3) | 1.712e-05 prot_O14732 [extracellular] + pmet_HMR_6571 [cytosol] => inositol [cytosol] + Pi [cytosol] | several | - | IMPA2 | -
arm_HMR_6540: (arm) | H2O + inositol-1-phosphate => pmet_HMR_6540 | cytosol | - | BPNT2 or IMPA1 or IMPA2 | -
HMR_6540No1: (No1) | 1.712e-05 prot_Q9NX62 [extracellular] + pmet_HMR_6540 [cytosol] => inositol [cytosol] + Pi [cytosol] | several | - | BPNT2 | -
HMR_6540No2: (No2) | pmet_HMR_6540 [cytosol] + 1.712e-05 prot_P29218 [extracellular] => inositol [cytosol] + Pi [cytosol] | several | - | IMPA1 | -
HMR_6540No3: (No3) | pmet_HMR_6540 [cytosol] + 1.712e-05 prot_O14732 [extracellular] => inositol [cytosol] + Pi [cytosol] | several | - | IMPA2 | -
HMR_8806 | 1D-myo-inositol-1,4-bisphosphate + H2O => inositol-1-phosphate + Pi | cytosol | - | - | -
HMR_8820 | 1-phosphatidyl-1D-myo-inositol-4-phosphate + H2O => PI pool + Pi | nucleus | - | - | -
HMR_8829No1: (No1) | ATP [nucleus] + PI pool [nucleus] + 0.015035 prot_Q8NEB9 [extracellular] => 1-phosphatidyl-1D-myo-inositol-3-phosphate [nucleus] + ADP [nucleus] + H+ [nucleus] | several | - | PIK3C3 | -
HMR_8812No1: (No1) | 1-phosphatidyl-1D-myo-inositol-3-phosphate [nucleus] + H2O [nucleus] + 2.8607e-07 prot_Q13496 [extracellular] => PI pool [nucleus] + Pi [nucleus] | several | - | MTM1 | -
arm_HMR_8830: (arm) | ATP + PI pool => pmet_HMR_8830 | nucleus | - | PI4K2B or PI4KB or PI4K2A or PI4KA or ENSG00000281028 | -
HMR_8830No1: (No1) | 0.00010028 prot_Q8TCG2 [extracellular] + pmet_HMR_8830 [nucleus] => 1-phosphatidyl-1D-myo-inositol-4-phosphate [nucleus] + ADP [nucleus] + H+ [nucleus] | several | - | PI4K2B | -
arm_HMR_8819: (arm) | 1-phosphatidyl-1D-myo-inositol-4-phosphate + ATP => pmet_HMR_8819 | nucleus | - | (PIK3C2A and PIK3C2B) or PIK3C2G | -
HMR_8819No1: (No1) | 7.7809e-07 prot_O00443 [extracellular] + 7.7809e-07 prot_O00750 [extracellular] + pmet_HMR_8819 [nucleus] => 1-phosphatidyl-1D-myo-inositol-3,4-bisphosphate [nucleus] + ADP [nucleus] + H+ [nucleus] | several | - | PIK3C2A and PIK3C2B | -
HMR_8809No1: (No1) | 1-phosphatidyl-1D-myo-inositol-3,4-bisphosphate [nucleus] + H2O [nucleus] + 2.8607e-07 prot_Q13496 [extracellular] => 1-phosphatidyl-1D-myo-inositol-4-phosphate [nucleus] + Pi [nucleus] | several | - | MTM1 | -
arm_HMR_8821: (arm) | 1-phosphatidyl-1D-myo-inositol-4-phosphate + ATP => pmet_HMR_8821 | nucleus | - | PIP5K1B or PIP5K1A or PIP5KL1 or PIP5K1C | -
HMR_8821No1: (No1) | 0.00060106 prot_O14986 [extracellular] + pmet_HMR_8821 [nucleus] => ADP [nucleus] + H+ [nucleus] + phosphatidylinositol-4,5-bisphosphate [nucleus] | several | - | PIP5K1B | -
arm_HMR_8816: (arm) | ATP + phosphatidylinositol-4,5-bisphosphate => pmet_HMR_8816 | nucleus | - | PIK3CB or PIK3CG or PIK3CA or PIK3CD | -
HMR_8816No1: (No1) | 7.7809e-07 prot_P42338 [extracellular] + pmet_HMR_8816 [nucleus] => ADP [nucleus] + H+ [nucleus] + phosphatidylinositol-3,4,5-trisphosphate [nucleus] | several | - | PIK3CB | -
HMR_8807No1: (No1) | H2O [nucleus] + phosphatidylinositol-3,4,5-trisphosphate [nucleus] + 1.0767e-06 prot_P60484 [extracellular] => phosphatidylinositol-4,5-bisphosphate [nucleus] + Pi [nucleus] | several | - | PTEN | -
arm_HMR_8817: (arm) | H2O + phosphatidylinositol-4,5-bisphosphate => pmet_HMR_8817 | nucleus | - | SYNJ2 or OCRL or INPP5E or SYNJ1 or INPP5B | -
HMR_8817No1: (No1) | 0.00012816 prot_O15056 [extracellular] + pmet_HMR_8817 [nucleus] => 1-phosphatidyl-1D-myo-inositol-4-phosphate [nucleus] + Pi [nucleus] | several | - | SYNJ2 | -
HMR_8823No1: (No1) | 1-phosphatidyl-1D-myo-inositol-4-phosphate [nucleus] + H2O [nucleus] + 3.2051e-07 prot_Q9NQ66 [extracellular] => 1,2-diacylglycerol-LD-TAG pool [nucleus] + 1D-myo-inositol-1,4-bisphosphate [nucleus] + H+ [nucleus] | several | - | ENSG00000182621 | -
HMR_8817No2: (No2) | 0.00012816 prot_Q01968 [extracellular] + pmet_HMR_8817 [nucleus] => 1-phosphatidyl-1D-myo-inositol-4-phosphate [nucleus] + Pi [nucleus] | several | - | OCRL | -
HMR_8817No3: (No3) | 0.00012816 prot_Q9NRR6 [extracellular] + pmet_HMR_8817 [nucleus] => 1-phosphatidyl-1D-myo-inositol-4-phosphate [nucleus] + Pi [nucleus] | several | - | INPP5E | -
HMR_8817No4: (No4) | 0.00012816 prot_O43426 [extracellular] + pmet_HMR_8817 [nucleus] => 1-phosphatidyl-1D-myo-inositol-4-phosphate [nucleus] + Pi [nucleus] | several | - | SYNJ1 | -
HMR_8817No5: (No5) | 0.00012816 prot_P32019 [extracellular] + pmet_HMR_8817 [nucleus] => 1-phosphatidyl-1D-myo-inositol-4-phosphate [nucleus] + Pi [nucleus] | several | - | INPP5B | -
arm_HMR_8818: (arm) | H2O + phosphatidylinositol-4,5-bisphosphate => pmet_HMR_8818 | nucleus | - | PLCB4 or PLCD4 or PLCG1 or PLCB2 or PLCE1 or PLCZ1 or PLCB3 or PLCD3 or ENSG00000182621 or PLCD1 or ENSG00000197943 | -
HMR_8818No1: (No1) | 3.2051e-07 prot_Q15147 [extracellular] + pmet_HMR_8818 [nucleus] => 1,2-diacylglycerol-LD-TAG pool [nucleus] + D-myo-inositol-1,4,5-trisphosphate [nucleus] + H+ [nucleus] | several | - | PLCB4 | -
HMR_8804No1: (No1) | ATP [nucleus] + D-myo-inositol-1,4,5-trisphosphate [nucleus] + 0.00014119 prot_Q8NFU5 [extracellular] => 1D-myo-inositol-1,4,5,6-tetrakisphosphate [nucleus] + ADP [nucleus] + H+ [nucleus] | several | - | IPMK | -
HMR_8803No1: (No1) | 1D-myo-inositol-1,4,5,6-tetrakisphosphate [nucleus] + ATP [nucleus] + 0.00014119 prot_Q8NFU5 [extracellular] => 1D-myo-inositol-1,3,4,5,6-pentakisphosphate [nucleus] + ADP [nucleus] + H+ [nucleus] | several | - | IPMK | -
HMR_8805No1: (No1) | ATP [nucleus] + D-myo-inositol-1,4,5-trisphosphate [nucleus] + 0.00014119 prot_Q8NFU5 [extracellular] => 1D-myo-inositol-1,3,4,5-tetrakisphosphate [nucleus] + ADP [nucleus] + H+ [nucleus] | several | - | IPMK | -
HMR_8799No1: (No1) | 1D-myo-inositol-1,3,4,5-tetrakisphosphate [nucleus] + ATP [nucleus] + 0.00014119 prot_Q8NFU5 [extracellular] => 1D-myo-inositol-1,3,4,5,6-pentakisphosphate [nucleus] + ADP [nucleus] + H+ [nucleus] | several | - | IPMK | -
HMR_8818No2: (No2) | 3.2051e-07 prot_Q9BRC7 [extracellular] + pmet_HMR_8818 [nucleus] => 1,2-diacylglycerol-LD-TAG pool [nucleus] + D-myo-inositol-1,4,5-trisphosphate [nucleus] + H+ [nucleus] | several | - | PLCD4 | -
HMR_8818No3: (No3) | 3.2051e-07 prot_P19174 [extracellular] + pmet_HMR_8818 [nucleus] => 1,2-diacylglycerol-LD-TAG pool [nucleus] + D-myo-inositol-1,4,5-trisphosphate [nucleus] + H+ [nucleus] | several | - | PLCG1 | -
HMR_8818No4: (No4) | 3.2051e-07 prot_Q00722 [extracellular] + pmet_HMR_8818 [nucleus] => 1,2-diacylglycerol-LD-TAG pool [nucleus] + D-myo-inositol-1,4,5-trisphosphate [nucleus] + H+ [nucleus] | several | - | PLCB2 | -
HMR_8818No5: (No5) | 3.2051e-07 prot_Q9P212 [extracellular] + pmet_HMR_8818 [nucleus] => 1,2-diacylglycerol-LD-TAG pool [nucleus] + D-myo-inositol-1,4,5-trisphosphate [nucleus] + H+ [nucleus] | several | - | PLCE1 | -
HMR_8818No6: (No6) | 3.2051e-07 prot_Q86YW0 [extracellular] + pmet_HMR_8818 [nucleus] => 1,2-diacylglycerol-LD-TAG pool [nucleus] + D-myo-inositol-1,4,5-trisphosphate [nucleus] + H+ [nucleus] | several | - | PLCZ1 | -
HMR_8818No7: (No7) | 3.2051e-07 prot_Q01970 [extracellular] + pmet_HMR_8818 [nucleus] => 1,2-diacylglycerol-LD-TAG pool [nucleus] + D-myo-inositol-1,4,5-trisphosphate [nucleus] + H+ [nucleus] | several | - | PLCB3 | -
HMR_8818No8: (No8) | 3.2051e-07 prot_Q8N3E9 [extracellular] + pmet_HMR_8818 [nucleus] => 1,2-diacylglycerol-LD-TAG pool [nucleus] + D-myo-inositol-1,4,5-trisphosphate [nucleus] + H+ [nucleus] | several | - | PLCD3 | -
HMR_8818No9: (No9) | 3.2051e-07 prot_Q9NQ66 [extracellular] + pmet_HMR_8818 [nucleus] => 1,2-diacylglycerol-LD-TAG pool [nucleus] + D-myo-inositol-1,4,5-trisphosphate [nucleus] + H+ [nucleus] | several | - | ENSG00000182621 | -
HMR_8818No10: (No10) | 3.2051e-07 prot_P51178 [extracellular] + pmet_HMR_8818 [nucleus] => 1,2-diacylglycerol-LD-TAG pool [nucleus] + D-myo-inositol-1,4,5-trisphosphate [nucleus] + H+ [nucleus] | several | - | PLCD1 | -
HMR_8818No11: (No11) | 3.2051e-07 prot_P16885 [extracellular] + pmet_HMR_8818 [nucleus] => 1,2-diacylglycerol-LD-TAG pool [nucleus] + D-myo-inositol-1,4,5-trisphosphate [nucleus] + H+ [nucleus] | several | - | ENSG00000197943 | -
arm_HMR_8808: (arm) | H2O + phosphatidylinositol-3,4,5-trisphosphate => pmet_HMR_8808 | nucleus | - | INPPL1 or INPP5D or ENSG00000281614 | -
HMR_8808No1: (No1) | 2.8607e-07 prot_O15357 [extracellular] + pmet_HMR_8808 [nucleus] => 1-phosphatidyl-1D-myo-inositol-3,4-bisphosphate [nucleus] + Pi [nucleus] | several | - | INPPL1 | -
arm_HMR_8810: (arm) | 1-phosphatidyl-1D-myo-inositol-3,4-bisphosphate + H2O => pmet_HMR_8810 | nucleus | - | INPP4A or INPP4B | -
HMR_8810No1: (No1) | 2.8607e-07 prot_Q96PE3 [extracellular] + pmet_HMR_8810 [nucleus] => 1-phosphatidyl-1D-myo-inositol-3-phosphate [nucleus] + Pi [nucleus] | several | - | INPP4A | -
arm_HMR_8814: (arm) | 1-phosphatidyl-1D-myo-inositol-3-phosphate + ATP => pmet_HMR_8814 | nucleus | - | PIP5K1B or PIP5K1A or PIP5KL1 or PIP5K1C | -
HMR_8814No1: (No1) | 0.00060106 prot_O14986 [extracellular] + pmet_HMR_8814 [nucleus] => 1-phosphatidyl-1D-myo-inositol-3,4-bisphosphate [nucleus] + ADP [nucleus] + H+ [nucleus] | several | - | PIP5K1B | -
arm_HMR_8811: (arm) | 1-phosphatidyl-1D-myo-inositol-3,4-bisphosphate + ATP => pmet_HMR_8811 | nucleus | - | PIP5K1B or PIP5K1A or PIP5KL1 or PIP5K1C | -
HMR_8811No1: (No1) | 0.00060106 prot_O14986 [extracellular] + pmet_HMR_8811 [nucleus] => ADP [nucleus] + H+ [nucleus] + phosphatidylinositol-3,4,5-trisphosphate [nucleus] | several | - | PIP5K1B | -
HMR_8811No2: (No2) | 0.00060106 prot_Q99755 [extracellular] + pmet_HMR_8811 [nucleus] => ADP [nucleus] + H+ [nucleus] + phosphatidylinositol-3,4,5-trisphosphate [nucleus] | several | - | PIP5K1A | -
HMR_8811No3: (No3) | 0.00060106 prot_Q5T9C9 [extracellular] + pmet_HMR_8811 [nucleus] => ADP [nucleus] + H+ [nucleus] + phosphatidylinositol-3,4,5-trisphosphate [nucleus] | several | - | PIP5KL1 | -
HMR_8811No4: (No4) | 0.00060106 prot_O60331 [extracellular] + pmet_HMR_8811 [nucleus] => ADP [nucleus] + H+ [nucleus] + phosphatidylinositol-3,4,5-trisphosphate [nucleus] | several | - | PIP5K1C | -
HMR_8814No2: (No2) | 0.00060106 prot_Q99755 [extracellular] + pmet_HMR_8814 [nucleus] => 1-phosphatidyl-1D-myo-inositol-3,4-bisphosphate [nucleus] + ADP [nucleus] + H+ [nucleus] | several | - | PIP5K1A | -
HMR_8814No3: (No3) | 0.00060106 prot_Q5T9C9 [extracellular] + pmet_HMR_8814 [nucleus] => 1-phosphatidyl-1D-myo-inositol-3,4-bisphosphate [nucleus] + ADP [nucleus] + H+ [nucleus] | several | - | PIP5KL1 | -
HMR_8814No4: (No4) | 0.00060106 prot_O60331 [extracellular] + pmet_HMR_8814 [nucleus] => 1-phosphatidyl-1D-myo-inositol-3,4-bisphosphate [nucleus] + ADP [nucleus] + H+ [nucleus] | several | - | PIP5K1C | -
HMR_8810No2: (No2) | 2.8607e-07 prot_O15327 [extracellular] + pmet_HMR_8810 [nucleus] => 1-phosphatidyl-1D-myo-inositol-3-phosphate [nucleus] + Pi [nucleus] | several | - | INPP4B | -
HMR_8808No2: (No2) | 2.8607e-07 prot_Q92835 [extracellular] + pmet_HMR_8808 [nucleus] => 1-phosphatidyl-1D-myo-inositol-3,4-bisphosphate [nucleus] + Pi [nucleus] | several | - | INPP5D | -
HMR_8816No2: (No2) | 1.7361 prot_P48736 [extracellular] + pmet_HMR_8816 [nucleus] => ADP [nucleus] + H+ [nucleus] + phosphatidylinositol-3,4,5-trisphosphate [nucleus] | several | - | PIK3CG | -
HMR_8816No3: (No3) | 1.7361 prot_P42336 [extracellular] + pmet_HMR_8816 [nucleus] => ADP [nucleus] + H+ [nucleus] + phosphatidylinositol-3,4,5-trisphosphate [nucleus] | several | - | PIK3CA | -
HMR_8816No4: (No4) | 7.7809e-07 prot_O00329 [extracellular] + pmet_HMR_8816 [nucleus] => ADP [nucleus] + H+ [nucleus] + phosphatidylinositol-3,4,5-trisphosphate [nucleus] | several | - | PIK3CD | -
HMR_8821No2: (No2) | 0.00060106 prot_Q99755 [extracellular] + pmet_HMR_8821 [nucleus] => ADP [nucleus] + H+ [nucleus] + phosphatidylinositol-4,5-bisphosphate [nucleus] | several | - | PIP5K1A | -
HMR_8821No3: (No3) | 0.00060106 prot_Q5T9C9 [extracellular] + pmet_HMR_8821 [nucleus] => ADP [nucleus] + H+ [nucleus] + phosphatidylinositol-4,5-bisphosphate [nucleus] | several | - | PIP5KL1 | -
HMR_8821No4: (No4) | 0.00060106 prot_O60331 [extracellular] + pmet_HMR_8821 [nucleus] => ADP [nucleus] + H+ [nucleus] + phosphatidylinositol-4,5-bisphosphate [nucleus] | several | - | PIP5K1C | -
HMR_8819No2: (No2) | 7.7809e-07 prot_O75747 [extracellular] + pmet_HMR_8819 [nucleus] => 1-phosphatidyl-1D-myo-inositol-3,4-bisphosphate [nucleus] + ADP [nucleus] + H+ [nucleus] | several | - | PIK3C2G | -
HMR_8830No2: (No2) | 0.00010028 prot_Q9UBF8 [extracellular] + pmet_HMR_8830 [nucleus] => 1-phosphatidyl-1D-myo-inositol-4-phosphate [nucleus] + ADP [nucleus] + H+ [nucleus] | several | - | PI4KB | -
HMR_8830No3: (No3) | 0.00010028 prot_Q9BTU6 [extracellular] + pmet_HMR_8830 [nucleus] => 1-phosphatidyl-1D-myo-inositol-4-phosphate [nucleus] + ADP [nucleus] + H+ [nucleus] | several | - | PI4K2A | -
HMR_8830No4: (No4) | 0.00010028 prot_P42356 [extracellular] + pmet_HMR_8830 [nucleus] => 1-phosphatidyl-1D-myo-inositol-4-phosphate [nucleus] + ADP [nucleus] + H+ [nucleus] | several | - | PI4KA | -
arm_HMR_8831: (arm) | ATP + PI pool => pmet_HMR_8831 | nucleus | - | PIP5K1B or PIP5K1A or PIP5KL1 or PIP5K1C | -
HMR_8831No1: (No1) | 0.00060106 prot_O14986 [extracellular] + pmet_HMR_8831 [nucleus] => 1-phosphatidyl-1D-myo-inositol-5-phosphate [nucleus] + ADP [nucleus] | several | - | PIP5K1B | -
arm_HMR_8826: (arm) | 1-phosphatidyl-1D-myo-inositol-5-phosphate + ATP => pmet_HMR_8826 | nucleus | - | PIP4K2A or PIP4K2C or PIP4K2B or ENSG00000277292 | -
HMR_8826No1: (No1) | 0.026455 prot_P48426 [extracellular] + pmet_HMR_8826 [nucleus] => ADP [nucleus] + phosphatidylinositol-4,5-bisphosphate [nucleus] | several | - | PIP4K2A | -
HMR_8826No2: (No2) | 0.026455 prot_Q8TBX8 [extracellular] + pmet_HMR_8826 [nucleus] => ADP [nucleus] + phosphatidylinositol-4,5-bisphosphate [nucleus] | several | - | PIP4K2C | -
HMR_8826No3: (No3) | 0.026455 prot_P78356 [extracellular] + pmet_HMR_8826 [nucleus] => ADP [nucleus] + phosphatidylinositol-4,5-bisphosphate [nucleus] | several | - | PIP4K2B | -
HMR_8831No2: (No2) | 0.00060106 prot_Q99755 [extracellular] + pmet_HMR_8831 [nucleus] => 1-phosphatidyl-1D-myo-inositol-5-phosphate [nucleus] + ADP [nucleus] | several | - | PIP5K1A | -
HMR_8831No3: (No3) | 0.00060106 prot_Q5T9C9 [extracellular] + pmet_HMR_8831 [nucleus] => 1-phosphatidyl-1D-myo-inositol-5-phosphate [nucleus] + ADP [nucleus] | several | - | PIP5KL1 | -
HMR_8831No4: (No4) | 0.00060106 prot_O60331 [extracellular] + pmet_HMR_8831 [nucleus] => 1-phosphatidyl-1D-myo-inositol-5-phosphate [nucleus] + ADP [nucleus] | several | - | PIP5K1C | -
HMR_8833No1: (No1) | H2O [nucleus] + PI pool [nucleus] + 3.2051e-07 prot_Q9NQ66 [extracellular] => 1,2-diacylglycerol-LD-TAG pool [nucleus] + H+ [nucleus] + inositol-1-phosphate [nucleus] | several | - | ENSG00000182621 | -
arm_HMR_0663: (arm) | H2O + PI pool => pmet_HMR_0663 | cytosol | - | PLCB4 or PLCH1 or PLCD4 or PLCL1 or PLCG1 or PLCB2 or PLCE1 or PLCZ1 or PLCH2 or PLCB3 or PLCL2 or PLCD3 or ENSG00000182621 or PLCD1 or ENSG00000197943 or PLCXD2 or ENSG00000276429 or ENSG00000284017 | -
HMR_0663No1: (No1) | pmet_HMR_0663 [cytosol] + 3.2051e-07 prot_Q15147 [extracellular] => 1,2-diacylglycerol-LD-PI pool [cytosol] + inositol-1-phosphate [cytosol] | several | - | PLCB4 | -
HMR_0663No2: (No2) | pmet_HMR_0663 [cytosol] + 3.2051e-07 prot_Q4KWH8 [extracellular] => 1,2-diacylglycerol-LD-PI pool [cytosol] + inositol-1-phosphate [cytosol] | several | - | PLCH1 | -
HMR_0663No3: (No3) | pmet_HMR_0663 [cytosol] + 3.2051e-07 prot_Q9BRC7 [extracellular] => 1,2-diacylglycerol-LD-PI pool [cytosol] + inositol-1-phosphate [cytosol] | several | - | PLCD4 | -
HMR_0663No4: (No4) | pmet_HMR_0663 [cytosol] + 3.2051e-07 prot_Q15111 [extracellular] => 1,2-diacylglycerol-LD-PI pool [cytosol] + inositol-1-phosphate [cytosol] | several | - | PLCL1 | -
HMR_0663No5: (No5) | pmet_HMR_0663 [cytosol] + 3.2051e-07 prot_P19174 [extracellular] => 1,2-diacylglycerol-LD-PI pool [cytosol] + inositol-1-phosphate [cytosol] | several | - | PLCG1 | -
HMR_0663No6: (No6) | pmet_HMR_0663 [cytosol] + 3.2051e-07 prot_Q00722 [extracellular] => 1,2-diacylglycerol-LD-PI pool [cytosol] + inositol-1-phosphate [cytosol] | several | - | PLCB2 | -
HMR_0663No7: (No7) | pmet_HMR_0663 [cytosol] + 3.2051e-07 prot_Q9P212 [extracellular] => 1,2-diacylglycerol-LD-PI pool [cytosol] + inositol-1-phosphate [cytosol] | several | - | PLCE1 | -
HMR_0663No8: (No8) | pmet_HMR_0663 [cytosol] + 3.2051e-07 prot_Q86YW0 [extracellular] => 1,2-diacylglycerol-LD-PI pool [cytosol] + inositol-1-phosphate [cytosol] | several | - | PLCZ1 | -
HMR_0663No9: (No9) | pmet_HMR_0663 [cytosol] + 3.2051e-07 prot_O75038 [extracellular] => 1,2-diacylglycerol-LD-PI pool [cytosol] + inositol-1-phosphate [cytosol] | several | - | PLCH2 | -
HMR_0663No10: (No10) | pmet_HMR_0663 [cytosol] + 3.2051e-07 prot_Q01970 [extracellular] => 1,2-diacylglycerol-LD-PI pool [cytosol] + inositol-1-phosphate [cytosol] | several | - | PLCB3 | -
HMR_0663No11: (No11) | pmet_HMR_0663 [cytosol] + 3.2051e-07 prot_Q9UPR0 [extracellular] => 1,2-diacylglycerol-LD-PI pool [cytosol] + inositol-1-phosphate [cytosol] | several | - | PLCL2 | -
HMR_0663No12: (No12) | pmet_HMR_0663 [cytosol] + 3.2051e-07 prot_Q8N3E9 [extracellular] => 1,2-diacylglycerol-LD-PI pool [cytosol] + inositol-1-phosphate [cytosol] | several | - | PLCD3 | -
HMR_0663No13: (No13) | pmet_HMR_0663 [cytosol] + 3.2051e-07 prot_Q9NQ66 [extracellular] => 1,2-diacylglycerol-LD-PI pool [cytosol] + inositol-1-phosphate [cytosol] | several | - | ENSG00000182621 | -
HMR_0663No14: (No14) | pmet_HMR_0663 [cytosol] + 3.2051e-07 prot_P51178 [extracellular] => 1,2-diacylglycerol-LD-PI pool [cytosol] + inositol-1-phosphate [cytosol] | several | - | PLCD1 | -
HMR_0663No15: (No15) | pmet_HMR_0663 [cytosol] + 3.2051e-07 prot_P16885 [extracellular] => 1,2-diacylglycerol-LD-PI pool [cytosol] + inositol-1-phosphate [cytosol] | several | - | ENSG00000197943 | -
HMR_0663No16: (No16) | pmet_HMR_0663 [cytosol] + 3.2051e-07 prot_Q0VAA5 [extracellular] => 1,2-diacylglycerol-LD-PI pool [cytosol] + inositol-1-phosphate [cytosol] | several | - | PLCXD2 | -
HMR_6542No1: (No1) | ATP [cytosol] + PI pool [cytosol] + 0.015035 prot_Q8NEB9 [extracellular] => 1-phosphatidyl-1D-myo-inositol-3-phosphate [cytosol] + ADP [cytosol] + H+ [cytosol] | several | - | PIK3C3 | -
arm_HMR_6543: (arm) | 1-phosphatidyl-1D-myo-inositol-3-phosphate + H2O => pmet_HMR_6543 | cytosol | - | MTMR12 or MTM1 | -
HMR_6543No1: (No1) | pmet_HMR_6543 [cytosol] + 2.8607e-07 prot_Q9C0I1 [extracellular] => PI pool [cytosol] + Pi [cytosol] | several | - | MTMR12 | -
arm_HMR_6546: (arm) | ATP + PI pool => pmet_HMR_6546 | cytosol | - | PI4K2B or PI4KB or PI4K2A or PI4KA or ENSG00000281028 | -
HMR_6546No1: (No1) | pmet_HMR_6546 [cytosol] + 0.00010028 prot_Q8TCG2 [extracellular] => 1-phosphatidyl-1D-myo-inositol-4-phosphate [cytosol] + ADP [cytosol] + H+ [cytosol] | several | - | PI4K2B | -
arm_HMR_6547: (arm) | 1-phosphatidyl-1D-myo-inositol-4-phosphate + H2O => pmet_HMR_6547 | cytosol | - | MTMR7 or PHPT1 or MTMR1 or MTMR2 or MTMR8 or TNS2 or NT5DC3 or FIG4 or PLPPR5 or NT5C or SGPP1 or CTDSPL2 or PTPRQ or MTMR6 or DUSP11 or PTPDC1 or PLPP7 or SGPP2 or MTMR14 or INPPL1 or PMPCA or INPP5F or NT5M or PLPP6 or SACM1L or MDP1 | -
HMR_6547No1: (No1) | 2.8607e-07 prot_Q9Y216 [extracellular] + pmet_HMR_6547 [cytosol] => PI pool [cytosol] + Pi [cytosol] | several | - | MTMR7 | -
arm_HMR_6579: (arm) | ATP + PI pool => pmet_HMR_6579 | cytosol | - | PIP5K1B or PIP5K1A or PIP5KL1 or PIP5K1C | -
HMR_6579No1: (No1) | 0.00060106 prot_O14986 [extracellular] + pmet_HMR_6579 [cytosol] => 1-phosphatidyl-1D-myo-inositol-5-phosphate [cytosol] + ADP [cytosol] | several | - | PIP5K1B | -
arm_HMR_6554: (arm) | 1-phosphatidyl-1D-myo-inositol-5-phosphate + ATP => pmet_HMR_6554 | cytosol | - | PIP4K2A or PIP4K2C or PIP4K2B or ENSG00000277292 | -
HMR_6554No1: (No1) | pmet_HMR_6554 [cytosol] + 0.026455 prot_P48426 [extracellular] => ADP [cytosol] + phosphatidylinositol-4,5-bisphosphate [cytosol] | several | - | PIP4K2A | -
arm_HMR_6552: (arm) | H2O + phosphatidylinositol-4,5-bisphosphate => pmet_HMR_6552 | cytosol | - | SYNJ2 or OCRL or INPP5E or SYNJ1 or INPP5B | -
HMR_6552No1: (No1) | pmet_HMR_6552 [cytosol] + 0.00012816 prot_O15056 [extracellular] => 1-phosphatidyl-1D-myo-inositol-4-phosphate [cytosol] + Pi [cytosol] | several | - | SYNJ2 | -
arm_HMR_6548: (arm) | 1-phosphatidyl-1D-myo-inositol-4-phosphate + ATP => pmet_HMR_6548 | cytosol | - | (PIK3C2A and PIK3C2B) or PIK3C2G or PIK3R5 | -
HMR_6548No1: (No1) | pmet_HMR_6548 [cytosol] + 7.7809e-07 prot_O00443 [extracellular] + 7.7809e-07 prot_O00750 [extracellular] => 1-phosphatidyl-1D-myo-inositol-3,4-bisphosphate [cytosol] + ADP [cytosol] + H+ [cytosol] | several | - | PIK3C2A and PIK3C2B | -
arm_HMR_6549: (arm) | 1-phosphatidyl-1D-myo-inositol-3,4-bisphosphate + H2O => pmet_HMR_6549 | cytosol | - | INPP4A or INPP4B | -
HMR_6549No1: (No1) | pmet_HMR_6549 [cytosol] + 2.8607e-07 prot_Q96PE3 [extracellular] => 1-phosphatidyl-1D-myo-inositol-3-phosphate [cytosol] + Pi [cytosol] | several | - | INPP4A | -
HMR_6544No1: (No1) | 1-phosphatidyl-1D-myo-inositol-3-phosphate [cytosol] + ATP [cytosol] + 7.7809e-07 prot_Q9Y2I7 [extracellular] => 1-phosphatidyl-myo-inositol-3,5-bisphosphate [cytosol] + ADP [cytosol] | several | - | PIKFYVE | -
arm_HMR_6545: (arm) | 1-phosphatidyl-myo-inositol-3,5-bisphosphate + H2O => pmet_HMR_6545 | cytosol | - | MTMR7 or PHPT1 or MTMR1 or MTMR2 or MTMR8 or TNS2 or NT5DC3 or FIG4 or PLPPR5 or NT5C or SGPP1 or CTDSPL2 or PTPRQ or MTMR6 or DUSP11 or PTPDC1 or PLPP7 or SGPP2 or MTMR14 or INPPL1 or PMPCA or INPP5F or ASB12 or NT5M or PLPP6 or SACM1L or MDP1 or ENSG00000285200 or ENSG00000285281 | -
HMR_6545No1: (No1) | pmet_HMR_6545 [cytosol] + 2.8607e-07 prot_Q9Y216 [extracellular] => 1-phosphatidyl-1D-myo-inositol-3-phosphate [cytosol] + Pi [cytosol] | several | - | MTMR7 | -
arm_HMR_8813: (arm) | 1-phosphatidyl-1D-myo-inositol-3-phosphate + ATP => pmet_HMR_8813 | cytosol | - | PIP5K1B or PIP5K1A or PIP5KL1 or PIP5K1C | -
HMR_8813No1: (No1) | 0.00060106 prot_O14986 [extracellular] + pmet_HMR_8813 [cytosol] => 1-phosphatidyl-1D-myo-inositol-3,4-bisphosphate [cytosol] + ADP [cytosol] + H+ [cytosol] | several | - | PIP5K1B | -
arm_HMR_6550: (arm) | 1-phosphatidyl-1D-myo-inositol-3,4-bisphosphate + H2O => pmet_HMR_6550 | cytosol | - | TPTE2 or PTEN or ENSG00000284792 | -
HMR_6550No1: (No1) | pmet_HMR_6550 [cytosol] + 0.0023148 prot_Q6XPS3 [extracellular] => 1-phosphatidyl-1D-myo-inositol-4-phosphate [cytosol] + Pi [cytosol] | several | - | TPTE2 | -
arm_HMR_6551: (arm) | 1-phosphatidyl-1D-myo-inositol-4-phosphate + ATP => pmet_HMR_6551 | cytosol | - | PIP5K1B or PIP5K1A or PIP5KL1 or PIP5K1C | -
HMR_6551No1: (No1) | pmet_HMR_6551 [cytosol] + 0.00060106 prot_O14986 [extracellular] => ADP [cytosol] + H+ [cytosol] + phosphatidylinositol-4,5-bisphosphate [cytosol] | several | - | PIP5K1B | -
arm_HMR_6553: (arm) | H2O + phosphatidylinositol-4,5-bisphosphate => pmet_HMR_6553 | cytosol | - | PIP4P2 or PIP4P1 | -